# Metabolic pathways - Cynara cardunculus var. scolymus (artichoke) (part 1 of 14)
KEGG pathway ccav01100
Organism: Cynara cardunculus var. scolymus (artichoke) (Eukaryotes > Plants > Eudicots > Daisy family)
Genes are placed on KEGG's reference pathway by orthology. The organism may not use every step.
Class: Pathway map

## Fatty acid biosynthesis, elongation (module M00083, complete in this genome)
Step 1: Acetyl-[acyl-carrier protein] + Malonyl-[acyl-carrier protein] <=> Acetoacetyl-[acp]. Acetyl-[acyl-carrier protein] + Malonyl-[acyl-carrier protein] <=> Acetoacetyl-[acp] + CO2 + Acyl-carrier protein (R04355, EC 2.3.1.179). Catalysed by 3-oxoacyl-[acyl-carrier-protein] synthase II: LOC112500459 (112500459), LOC112504330 (112504330), LOC112504355 (112504355), LOC112504531 (112504531), LOC112507346 (112507346), LOC112509406 (112509406), LOC112516459 (112516459), LOC112519651 (112519651), LOC112519853 (112519853), LOC112528134 (112528134), LOC112529826 (112529826).
Step 2: Acetoacetyl-[acp] <=> (3R)-3-Hydroxybutanoyl-[acyl-carrier protein]. (3R)-3-Hydroxybutanoyl-[acyl-carrier protein] + NADP+ <=> Acetoacetyl-[acp] + NADPH + H+ (R04533, EC 1.1.1.100). Catalysed by 3-oxoacyl-[acyl-carrier protein] reductase: 112521166, 112527801, 112528546.
Step 3: (3R)-3-Hydroxybutanoyl-[acyl-carrier protein] <=> But-2-enoyl-[acyl-carrier protein]. (3R)-3-Hydroxybutanoyl-[acyl-carrier protein] <=> But-2-enoyl-[acyl-carrier protein] + H2O (R04428, EC 4.2.1.59). Catalysed by 3-hydroxyacyl-[acyl-carrier-protein] dehydratase: 112500646, 112516720.
Step 4: But-2-enoyl-[acyl-carrier protein] <=> Butyryl-[acp]. Butyryl-[acp] + NAD+ <=> But-2-enoyl-[acyl-carrier protein] + NADH + H+ (R04429, EC 1.3.1.9). Catalysed by enoyl-[acyl-carrier protein] reductase I: 112519811, 112521005, 112523311. Alternatively: Butyryl-[acp] + NADP+ <=> But-2-enoyl-[acyl-carrier protein] + NADPH + H+ (R04430, EC 1.3.1.10, 1.3.1.-). Catalysed by enoyl-[acyl-carrier protein] reductase I: 112519811, 112521005, 112523311; mitochondrial enoyl-[acyl-carrier protein] reductase / trans-2-enoyl-CoA reductase: LOC112506962 (112506962).
Step 5: Butyryl-[acp] + Malonyl-[acyl-carrier protein] <=> 3-Oxohexanoyl-[acp]. Butyryl-[acp] + Malonyl-[acyl-carrier protein] <=> 3-Oxohexanoyl-[acp] + CO2 + Acyl-carrier protein (R04952, EC 2.3.1.179). Catalysed by 3-oxoacyl-[acyl-carrier-protein] synthase II: LOC112500459, LOC112504330, LOC112504355, LOC112504531, LOC112507346, LOC112509406, LOC112516459, LOC112519651, LOC112519853, LOC112528134, LOC112529826.
Step 6: 3-Oxohexanoyl-[acp] <=> (3R)-3-Hydroxyhexanoyl-[acyl-carrier protein]. (3R)-3-Hydroxyhexanoyl-[acyl-carrier protein] + NADP+ <=> 3-Oxohexanoyl-[acp] + NADPH + H+ (R04953, EC 1.1.1.100). Catalysed by 3-oxoacyl-[acyl-carrier protein] reductase: 112521166, 112527801, 112528546.
Step 7: (3R)-3-Hydroxyhexanoyl-[acyl-carrier protein] <=> trans-Hex-2-enoyl-[acp]. (3R)-3-Hydroxyhexanoyl-[acyl-carrier protein] <=> trans-Hex-2-enoyl-[acp] + H2O (R04954, EC 4.2.1.59). Catalysed by 3-hydroxyacyl-[acyl-carrier-protein] dehydratase: 112500646, 112516720.
Step 8: trans-Hex-2-enoyl-[acp] <=> Hexanoyl-[acp]. Hexanoyl-[acp] + NAD+ <=> trans-Hex-2-enoyl-[acp] + NADH + H+ (R04955, EC 1.3.1.9). Catalysed by enoyl-[acyl-carrier protein] reductase I: 112519811, 112521005, 112523311. Alternatively: Hexanoyl-[acp] + NADP+ <=> trans-Hex-2-enoyl-[acp] + NADPH + H+ (R04956, EC 1.3.1.10, 1.3.1.-). Catalysed by enoyl-[acyl-carrier protein] reductase I: 112519811, 112521005, 112523311; mitochondrial enoyl-[acyl-carrier protein] reductase / trans-2-enoyl-CoA reductase: LOC112506962.
Step 9: Hexanoyl-[acp] + Malonyl-[acyl-carrier protein] <=> 3-Oxooctanoyl-[acp]. Hexanoyl-[acp] + Malonyl-[acyl-carrier protein] <=> 3-Oxooctanoyl-[acp] + CO2 + Acyl-carrier protein (R04957, EC 2.3.1.179). Catalysed by 3-oxoacyl-[acyl-carrier-protein] synthase II: LOC112500459, LOC112504330, LOC112504355, LOC112504531, LOC112507346, LOC112509406, LOC112516459, LOC112519651, LOC112519853, LOC112528134, LOC112529826.
Step 10: 3-Oxooctanoyl-[acp] <=> (3R)-3-Hydroxyoctanoyl-[acyl-carrier protein]. (3R)-3-Hydroxyoctanoyl-[acyl-carrier protein] + NADP+ <=> 3-Oxooctanoyl-[acp] + NADPH + H+ (R04536, EC 1.1.1.100). Catalysed by 3-oxoacyl-[acyl-carrier protein] reductase: 112521166, 112527801, 112528546.
Step 11: (3R)-3-Hydroxyoctanoyl-[acyl-carrier protein] <=> trans-Oct-2-enoyl-[acp]. (3R)-3-Hydroxyoctanoyl-[acyl-carrier protein] <=> trans-Oct-2-enoyl-[acp] + H2O (R04537, EC 4.2.1.59). Catalysed by 3-hydroxyacyl-[acyl-carrier-protein] dehydratase: 112500646, 112516720.
Step 12: trans-Oct-2-enoyl-[acp] <=> Octanoyl-[acp]. Octanoyl-[acp] + NAD+ <=> trans-Oct-2-enoyl-[acp] + NADH + H+ (R04958, EC 1.3.1.9). Catalysed by enoyl-[acyl-carrier protein] reductase I: 112519811, 112521005, 112523311. Alternatively: Octanoyl-[acp] + NADP+ <=> trans-Oct-2-enoyl-[acp] + NADPH + H+ (R04959, EC 1.3.1.10, 1.3.1.-). Catalysed by enoyl-[acyl-carrier protein] reductase I: 112519811, 112521005, 112523311; mitochondrial enoyl-[acyl-carrier protein] reductase / trans-2-enoyl-CoA reductase: LOC112506962.
Step 13: Octanoyl-[acp] + Malonyl-[acyl-carrier protein] <=> 3-Oxodecanoyl-[acp]. Octanoyl-[acp] + Malonyl-[acyl-carrier protein] <=> 3-Oxodecanoyl-[acp] + CO2 + Acyl-carrier protein (R04960, EC 2.3.1.179). Catalysed by 3-oxoacyl-[acyl-carrier-protein] synthase II: LOC112500459, LOC112504330, LOC112504355, LOC112504531, LOC112507346, LOC112509406, LOC112516459, LOC112519651, LOC112519853, LOC112528134, LOC112529826.
Step 14: 3-Oxodecanoyl-[acp] <=> (3R)-3-Hydroxydecanoyl-[acyl-carrier protein]. (3R)-3-Hydroxydecanoyl-[acyl-carrier protein] + NADP+ <=> 3-Oxodecanoyl-[acp] + NADPH (R04534, EC 1.1.1.100). Catalysed by 3-oxoacyl-[acyl-carrier protein] reductase: 112521166, 112527801, 112528546.
Step 15: (3R)-3-Hydroxydecanoyl-[acyl-carrier protein] <=> trans-Dec-2-enoyl-[acp]. (3R)-3-Hydroxydecanoyl-[acyl-carrier protein] <=> trans-Dec-2-enoyl-[acp] + H2O (R04535, EC 4.2.1.59). Catalysed by 3-hydroxyacyl-[acyl-carrier-protein] dehydratase: 112500646, 112516720.
Step 16: trans-Dec-2-enoyl-[acp] <=> Decanoyl-[acp]. Decanoyl-[acp] + NAD+ <=> trans-Dec-2-enoyl-[acp] + NADH + H+ (R04961, EC 1.3.1.9). Catalysed by enoyl-[acyl-carrier protein] reductase I: 112519811, 112521005, 112523311. Alternatively: Decanoyl-[acp] + NADP+ <=> trans-Dec-2-enoyl-[acp] + NADPH + H+ (R04962, EC 1.3.1.10, 1.3.1.-). Catalysed by enoyl-[acyl-carrier protein] reductase I: 112519811, 112521005, 112523311; mitochondrial enoyl-[acyl-carrier protein] reductase / trans-2-enoyl-CoA reductase: LOC112506962.
Step 17: Decanoyl-[acp] + Malonyl-[acyl-carrier protein] <=> 3-Oxododecanoyl-[acp]. Decanoyl-[acp] + Malonyl-[acyl-carrier protein] <=> 3-Oxododecanoyl-[acp] + CO2 + Acyl-carrier protein (R04963, EC 2.3.1.179). Catalysed by 3-oxoacyl-[acyl-carrier-protein] synthase II: LOC112500459, LOC112504330, LOC112504355, LOC112504531, LOC112507346, LOC112509406, LOC112516459, LOC112519651, LOC112519853, LOC112528134, LOC112529826.
Step 18: 3-Oxododecanoyl-[acp] <=> (3R)-3-Hydroxydodecanoyl-[acyl-carrier protein]. (3R)-3-Hydroxydodecanoyl-[acyl-carrier protein] + NADP+ <=> 3-Oxododecanoyl-[acp] + NADPH + H+ (R04964, EC 1.1.1.100). Catalysed by 3-oxoacyl-[acyl-carrier protein] reductase: 112521166, 112527801, 112528546.
Step 19: (3R)-3-Hydroxydodecanoyl-[acyl-carrier protein] <=> trans-Dodec-2-enoyl-[acp]. (3R)-3-Hydroxydodecanoyl-[acyl-carrier protein] <=> trans-Dodec-2-enoyl-[acp] + H2O (R04965, EC 4.2.1.59). Catalysed by 3-hydroxyacyl-[acyl-carrier-protein] dehydratase: 112500646, 112516720.
Step 20: trans-Dodec-2-enoyl-[acp] <=> Dodecanoyl-[acyl-carrier protein]. Dodecanoyl-[acyl-carrier protein] + NAD+ <=> trans-Dodec-2-enoyl-[acp] + NADH + H+ (R04724, EC 1.3.1.9). Catalysed by enoyl-[acyl-carrier protein] reductase I: 112519811, 112521005, 112523311. Alternatively: Dodecanoyl-[acyl-carrier protein] + NADP+ <=> trans-Dodec-2-enoyl-[acp] + NADPH + H+ (R04725, EC 1.3.1.10, 1.3.1.-). Catalysed by enoyl-[acyl-carrier protein] reductase I: 112519811, 112521005, 112523311; mitochondrial enoyl-[acyl-carrier protein] reductase / trans-2-enoyl-CoA reductase: LOC112506962.
Step 21: Dodecanoyl-[acyl-carrier protein] + Malonyl-[acyl-carrier protein] <=> 3-Oxotetradecanoyl-[acp]. Dodecanoyl-[acyl-carrier protein] + Malonyl-[acyl-carrier protein] <=> 3-Oxotetradecanoyl-[acp] + CO2 + Acyl-carrier protein (R04726, EC 2.3.1.179). Catalysed by 3-oxoacyl-[acyl-carrier-protein] synthase II: LOC112500459, LOC112504330, LOC112504355, LOC112504531, LOC112507346, LOC112509406, LOC112516459, LOC112519651, LOC112519853, LOC112528134, LOC112529826.
Step 22: 3-Oxotetradecanoyl-[acp] <=> (3R)-3-Hydroxytetradecanoyl-[acyl-carrier protein]. (3R)-3-Hydroxytetradecanoyl-[acyl-carrier protein] + NADP+ <=> 3-Oxotetradecanoyl-[acp] + NADPH + H+ (R04566, EC 1.1.1.100). Catalysed by 3-oxoacyl-[acyl-carrier protein] reductase: 112521166, 112527801, 112528546.
Step 23: (3R)-3-Hydroxytetradecanoyl-[acyl-carrier protein] <=> trans-Tetradec-2-enoyl-[acp]. (3R)-3-Hydroxytetradecanoyl-[acyl-carrier protein] <=> trans-Tetradec-2-enoyl-[acp] + H2O (R04568, EC 4.2.1.59). Catalysed by 3-hydroxyacyl-[acyl-carrier-protein] dehydratase: 112500646, 112516720.
Step 24: trans-Tetradec-2-enoyl-[acp] <=> Tetradecanoyl-[acp]. Tetradecanoyl-[acp] + NAD+ <=> trans-Tetradec-2-enoyl-[acp] + NADH + H+ (R04966, EC 1.3.1.9). Catalysed by enoyl-[acyl-carrier protein] reductase I: 112519811, 112521005, 112523311. Alternatively: Tetradecanoyl-[acp] + NADP+ <=> trans-Tetradec-2-enoyl-[acp] + NADPH + H+ (R04967, EC 1.3.1.10, 1.3.1.-). Catalysed by enoyl-[acyl-carrier protein] reductase I: 112519811, 112521005, 112523311; mitochondrial enoyl-[acyl-carrier protein] reductase / trans-2-enoyl-CoA reductase: LOC112506962.
Step 25: Tetradecanoyl-[acp] + Malonyl-[acyl-carrier protein] <=> 3-Oxohexadecanoyl-[acp]. Tetradecanoyl-[acp] + Malonyl-[acyl-carrier protein] <=> 3-Oxohexadecanoyl-[acp] + CO2 + Acyl-carrier protein (R04968, EC 2.3.1.179). Catalysed by 3-oxoacyl-[acyl-carrier-protein] synthase II: LOC112500459, LOC112504330, LOC112504355, LOC112504531, LOC112507346, LOC112509406, LOC112516459, LOC112519651, LOC112519853, LOC112528134, LOC112529826.
Step 26: 3-Oxohexadecanoyl-[acp] <=> (3R)-3-Hydroxypalmitoyl-[acyl-carrier protein]. (3R)-3-Hydroxypalmitoyl-[acyl-carrier protein] + NADP+ <=> 3-Oxohexadecanoyl-[acp] + NADPH + H+ (R04543, EC 1.1.1.100). Catalysed by 3-oxoacyl-[acyl-carrier protein] reductase: 112521166, 112527801, 112528546.
Step 27: (3R)-3-Hydroxypalmitoyl-[acyl-carrier protein] <=> trans-Hexadec-2-enoyl-[acp]. (3R)-3-Hydroxypalmitoyl-[acyl-carrier protein] <=> trans-Hexadec-2-enoyl-[acp] + H2O (R04544, EC 4.2.1.59). Catalysed by 3-hydroxyacyl-[acyl-carrier-protein] dehydratase: 112500646, 112516720.
Step 28: trans-Hexadec-2-enoyl-[acp] <=> Hexadecanoyl-[acp]. Hexadecanoyl-[acp] + NAD+ <=> trans-Hexadec-2-enoyl-[acp] + NADH + H+ (R04969, EC 1.3.1.9). Catalysed by enoyl-[acyl-carrier protein] reductase I: 112519811, 112521005, 112523311. Alternatively: Hexadecanoyl-[acp] + NADP+ <=> trans-Hexadec-2-enoyl-[acp] + NADPH + H+ (R04970, EC 1.3.1.10, 1.3.1.-). Catalysed by enoyl-[acyl-carrier protein] reductase I: 112519811, 112521005, 112523311; mitochondrial enoyl-[acyl-carrier protein] reductase / trans-2-enoyl-CoA reductase: LOC112506962.

## beta-Oxidation (module M00087, complete in this genome)
Step 1: Palmitoyl-CoA <=> trans-Hexadec-2-enoyl-CoA. Palmitoyl-CoA + FAD <=> trans-Hexadec-2-enoyl-CoA + FADH2 (R01279, EC 1.3.3.6, 1.3.8.7). Catalysed by acyl-CoA oxidase: LOC112506553 (112506553), LOC112512460 (112512460), LOC112515802 (112515802), LOC112520669 (112520669), LOC112521274 (112521274); acyl-CoA dehydrogenase: 112527445.
Step 2: trans-Hexadec-2-enoyl-CoA <=> (S)-3-Hydroxyhexadecanoyl-CoA. (S)-3-Hydroxyhexadecanoyl-CoA <=> trans-Hexadec-2-enoyl-CoA + H2O (R04738, EC 4.2.1.17). Catalysed by enoyl-CoA hydratase: 112519175; enoyl-CoA hydratase/3-hydroxyacyl-CoA dehydrogenase: 112500142, 112500143, 112501883, 112504620.
Step 3: (S)-3-Hydroxyhexadecanoyl-CoA <=> 3-Oxopalmitoyl-CoA. (S)-3-Hydroxyhexadecanoyl-CoA + NAD+ <=> 3-Oxopalmitoyl-CoA + NADH + H+ (R04737, EC 1.1.1.211, 1.1.1.35). Catalysed by enoyl-CoA hydratase/3-hydroxyacyl-CoA dehydrogenase: 112500142, 112500143, 112501883, 112504620.
Step 4: 3-Oxopalmitoyl-CoA <=> Tetradecanoyl-CoA + Acetyl-CoA. Tetradecanoyl-CoA + Acetyl-CoA <=> CoA + 3-Oxopalmitoyl-CoA (R03991, EC 2.3.1.16). Catalysed by acetyl-CoA acyltransferase 1: 112512685, 112520773, 112524980.
Step 5: Tetradecanoyl-CoA <=> trans-Tetradec-2-enoyl-CoA. Tetradecanoyl-CoA + FAD <=> trans-Tetradec-2-enoyl-CoA + FADH2 (R03990, EC 1.3.3.6, 1.3.8.7). Catalysed by acyl-CoA oxidase: LOC112506553, LOC112512460, LOC112515802, LOC112520669, LOC112521274; acyl-CoA dehydrogenase: 112527445.
Step 6: trans-Tetradec-2-enoyl-CoA <=> (S)-3-Hydroxytetradecanoyl-CoA. (S)-3-Hydroxytetradecanoyl-CoA <=> trans-Tetradec-2-enoyl-CoA + H2O (R04740, EC 4.2.1.17). Catalysed by enoyl-CoA hydratase: 112519175; enoyl-CoA hydratase/3-hydroxyacyl-CoA dehydrogenase: 112500142, 112500143, 112501883, 112504620.
Step 7: (S)-3-Hydroxytetradecanoyl-CoA <=> 3-Oxotetradecanoyl-CoA. (S)-3-Hydroxytetradecanoyl-CoA + NAD+ <=> 3-Oxotetradecanoyl-CoA + NADH (R04739, EC 1.1.1.211, 1.1.1.35). Catalysed by enoyl-CoA hydratase/3-hydroxyacyl-CoA dehydrogenase: 112500142, 112500143, 112501883, 112504620.
Step 8: 3-Oxotetradecanoyl-CoA <=> Lauroyl-CoA + Acetyl-CoA. Lauroyl-CoA + Acetyl-CoA <=> CoA + 3-Oxotetradecanoyl-CoA (R03858, EC 2.3.1.16). Catalysed by acetyl-CoA acyltransferase 1: 112512685, 112520773, 112524980.
Step 9: Lauroyl-CoA <=> 2-trans-Dodecenoyl-CoA. Lauroyl-CoA + FAD <=> 2-trans-Dodecenoyl-CoA + FADH2 (R03857, EC 1.3.3.6, 1.3.8.7). Catalysed by acyl-CoA oxidase: LOC112506553, LOC112512460, LOC112515802, LOC112520669, LOC112521274; acyl-CoA dehydrogenase: 112527445.
Step 10: 2-trans-Dodecenoyl-CoA <=> (S)-3-Hydroxydodecanoyl-CoA. (S)-3-Hydroxydodecanoyl-CoA <=> 2-trans-Dodecenoyl-CoA + H2O (R04170, EC 4.2.1.17). Catalysed by enoyl-CoA hydratase: 112519175; enoyl-CoA hydratase/3-hydroxyacyl-CoA dehydrogenase: 112500142, 112500143, 112501883, 112504620.
Step 11: (S)-3-Hydroxydodecanoyl-CoA <=> 3-Oxododecanoyl-CoA. (S)-3-Hydroxydodecanoyl-CoA + NAD+ <=> 3-Oxododecanoyl-CoA + NADH + H+ (R04741, EC 1.1.1.211, 1.1.1.35). Catalysed by enoyl-CoA hydratase/3-hydroxyacyl-CoA dehydrogenase: 112500142, 112500143, 112501883, 112504620.
Step 12: 3-Oxododecanoyl-CoA <=> Decanoyl-CoA + Acetyl-CoA. Decanoyl-CoA + Acetyl-CoA <=> CoA + 3-Oxododecanoyl-CoA (R04742, EC 2.3.1.16). Catalysed by acetyl-CoA acyltransferase 1: 112512685, 112520773, 112524980.
Step 13: Decanoyl-CoA <=> trans-Dec-2-enoyl-CoA. Decanoyl-CoA + FAD <=> trans-Dec-2-enoyl-CoA + FADH2 (R04754, EC 1.3.3.6, 1.3.8.7). Catalysed by acyl-CoA oxidase: LOC112506553, LOC112512460, LOC112515802, LOC112520669, LOC112521274; acyl-CoA dehydrogenase: 112527445.
Step 14: trans-Dec-2-enoyl-CoA <=> (S)-Hydroxydecanoyl-CoA. (S)-Hydroxydecanoyl-CoA <=> trans-Dec-2-enoyl-CoA + H2O (R04744, EC 4.2.1.17). Catalysed by enoyl-CoA hydratase: 112519175; enoyl-CoA hydratase/3-hydroxyacyl-CoA dehydrogenase: 112500142, 112500143, 112501883, 112504620.
Step 15: (S)-Hydroxydecanoyl-CoA <=> 3-Oxodecanoyl-CoA. (S)-Hydroxydecanoyl-CoA + NAD+ <=> 3-Oxodecanoyl-CoA + NADH + H+ (R04743, EC 1.1.1.211, 1.1.1.35). Catalysed by enoyl-CoA hydratase/3-hydroxyacyl-CoA dehydrogenase: 112500142, 112500143, 112501883, 112504620.
Step 16: 3-Oxodecanoyl-CoA <=> Octanoyl-CoA + Acetyl-CoA. Octanoyl-CoA + Acetyl-CoA <=> CoA + 3-Oxodecanoyl-CoA (R03778, EC 2.3.1.16). Catalysed by acetyl-CoA acyltransferase 1: 112512685, 112520773, 112524980.
Step 17: Octanoyl-CoA <=> trans-Oct-2-enoyl-CoA. Octanoyl-CoA + FAD <=> trans-Oct-2-enoyl-CoA + FADH2 (R03777, EC 1.3.3.6, 1.3.8.7). Catalysed by acyl-CoA oxidase: LOC112506553, LOC112512460, LOC112515802, LOC112520669, LOC112521274; acyl-CoA dehydrogenase: 112527445.
Step 18: trans-Oct-2-enoyl-CoA <=> (S)-3-Hydroxyoctanoyl-CoA. (S)-3-Hydroxyoctanoyl-CoA <=> trans-Oct-2-enoyl-CoA + H2O (R04746, EC 4.2.1.17). Catalysed by enoyl-CoA hydratase: 112519175; enoyl-CoA hydratase/3-hydroxyacyl-CoA dehydrogenase: 112500142, 112500143, 112501883, 112504620.
Step 19: (S)-3-Hydroxyoctanoyl-CoA <=> 3-Oxooctanoyl-CoA. (S)-3-Hydroxyoctanoyl-CoA + NAD+ <=> 3-Oxooctanoyl-CoA + NADH + H+ (R04745, EC 1.1.1.211, 1.1.1.35). Catalysed by enoyl-CoA hydratase/3-hydroxyacyl-CoA dehydrogenase: 112500142, 112500143, 112501883, 112504620.
Step 20: 3-Oxooctanoyl-CoA <=> Hexanoyl-CoA + Acetyl-CoA. Hexanoyl-CoA + Acetyl-CoA <=> CoA + 3-Oxooctanoyl-CoA (R04747, EC 2.3.1.16). Catalysed by acetyl-CoA acyltransferase 1: 112512685, 112520773, 112524980.
Step 21: Hexanoyl-CoA <=> trans-Hex-2-enoyl-CoA. Hexanoyl-CoA + FAD <=> trans-Hex-2-enoyl-CoA + FADH2 (R04751, EC 1.3.3.6, 1.3.8.7). Catalysed by acyl-CoA oxidase: LOC112506553, LOC112512460, LOC112515802, LOC112520669, LOC112521274; acyl-CoA dehydrogenase: 112527445.
Step 22: trans-Hex-2-enoyl-CoA <=> (S)-Hydroxyhexanoyl-CoA. (S)-Hydroxyhexanoyl-CoA <=> trans-Hex-2-enoyl-CoA + H2O (R04749, EC 4.2.1.17). Catalysed by enoyl-CoA hydratase: 112519175; enoyl-CoA hydratase/3-hydroxyacyl-CoA dehydrogenase: 112500142, 112500143, 112501883, 112504620.
Step 23: (S)-Hydroxyhexanoyl-CoA <=> 3-Oxohexanoyl-CoA. (S)-Hydroxyhexanoyl-CoA + NAD+ <=> 3-Oxohexanoyl-CoA + NADH + H+ (R04748, EC 1.1.1.211, 1.1.1.35). Catalysed by enoyl-CoA hydratase/3-hydroxyacyl-CoA dehydrogenase: 112500142, 112500143, 112501883, 112504620.
Step 24: 3-Oxohexanoyl-CoA <=> Butanoyl-CoA + Acetyl-CoA. Acetyl-CoA + Butanoyl-CoA <=> CoA + 3-Oxohexanoyl-CoA (R01177, EC 2.3.1.16, 2.3.1.9). Catalysed by acetyl-CoA C-acetyltransferase: 112502041, 112506488, 112516590; acetyl-CoA acyltransferase 1: 112512685, 112520773, 112524980.
Step 25: Butanoyl-CoA <=> Crotonoyl-CoA. Butanoyl-CoA + FAD <=> FADH2 + Crotonoyl-CoA (R01175, EC 1.3.3.6, 1.3.8.7). Catalysed by acyl-CoA oxidase: LOC112506553, LOC112512460, LOC112515802, LOC112520669, LOC112521274; acyl-CoA dehydrogenase: 112527445.
Step 26: Crotonoyl-CoA <=> (S)-3-Hydroxybutanoyl-CoA. (S)-3-Hydroxybutanoyl-CoA <=> Crotonoyl-CoA + H2O (R03026, EC 4.2.1.17). Catalysed by enoyl-CoA hydratase: 112519175; enoyl-CoA hydratase/3-hydroxyacyl-CoA dehydrogenase: 112500142, 112500143, 112501883, 112504620.
Step 27: (S)-3-Hydroxybutanoyl-CoA <=> Acetoacetyl-CoA. (S)-3-Hydroxybutanoyl-CoA + NAD+ <=> Acetoacetyl-CoA + NADH + H+ (R01975, EC 1.1.1.35). Catalysed by enoyl-CoA hydratase/3-hydroxyacyl-CoA dehydrogenase: 112500142, 112500143, 112501883, 112504620.
Step 28: Acetoacetyl-CoA <=> Acetyl-CoA. 2 Acetyl-CoA <=> CoA + Acetoacetyl-CoA (R00238, EC 2.3.1.16, 2.3.1.9). Catalysed by acetyl-CoA C-acetyltransferase: 112502041, 112506488, 112516590; acetyl-CoA acyltransferase 1: 112512685, 112520773, 112524980.

## Phytosterol biosynthesis, squalene 2,3-epoxide => campesterol/sitosterol (module M00917, complete in this genome)
Step 1: (S)-2,3-Epoxysqualene <=> Cycloartenol (R03200, EC 5.4.99.8). Catalysed by cycloartenol synthase: 112502198, 112515286, 112527330.
Step 2: Cycloartenol <=> 24-Methylidenecycloartanol. Cycloartenol + S-Adenosyl-L-methionine <=> 24-Methylidenecycloartanol + S-Adenosyl-L-homocysteine (R07481, EC 2.1.1.41). Catalysed by sterol 24-C-methyltransferase: 112522572.
Step 3: 24-Methylidenecycloartanol <=> 3beta-Hydroxy-4beta,14alpha-dimethyl-9beta,19-cyclo-5alpha-ergost-24(24(1))-en-4alpha-carboxylate. 24-Methylidenecycloartanol + 6 Ferrocytochrome b5 + 3 Oxygen + 6 H+ <=> 3beta-Hydroxy-4beta,14alpha-dimethyl-9beta,19-cyclo-5alpha-ergost-24(24(1))-en-4alpha-carboxylate + 6 Ferricytochrome b5 + 4 H2O (R12377, EC 1.14.18.10). Catalysed by plant 4,4-dimethylsterol C-4alpha-methyl-monooxygenase: 112521181, 112526832, 112527858.
Step 4: 3beta-Hydroxy-4beta,14alpha-dimethyl-9beta,19-cyclo-5alpha-ergost-24(24(1))-en-4alpha-carboxylate <=> Cycloeucalenone. 3beta-Hydroxy-4beta,14alpha-dimethyl-9beta,19-cyclo-5alpha-ergost-24(24(1))-en-4alpha-carboxylate + NAD+ <=> Cycloeucalenone + NADH + CO2 + H+ (R12371, EC 1.1.1.418). Catalysed by plant 3beta-hydroxysteroid-4alpha-carboxylate 3-dehydrogenase: 112503045, 112508871, 112511529, 112522090.
Step 5: Cycloeucalenone <=> Cycloeucalenol. Reaction R12399. No gene is listed for this step.
Step 6: Cycloeucalenol <=> Obtusifoliol (R03775, EC 5.5.1.9). Catalysed by cycloeucalenol cycloisomerase: 112509434.
Step 7: Obtusifoliol <=> 4alpha-Methyl-5alpha-ergosta-8,14,24(28)-trien-3beta-ol. Obtusifoliol + 3 [Reduced NADPH---hemoprotein reductase] + 3 Oxygen <=> 4alpha-Methyl-5alpha-ergosta-8,14,24(28)-trien-3beta-ol + Formate + 3 [Oxidized NADPH---hemoprotein reductase] + 4 H2O (R05731, EC 1.14.14.154). Catalysed by sterol 14alpha-demethylase: 112502448, 112527780.
Step 8: 4alpha-Methyl-5alpha-ergosta-8,14,24(28)-trien-3beta-ol <=> 4alpha-Methylfecosterol. 4alpha-Methyl-5alpha-ergosta-8,14,24(28)-trien-3beta-ol + NADPH + H+ <=> 4alpha-Methylfecosterol + NADP+ (R07483, EC 1.3.1.70). Catalysed by Delta14-sterol reductase: 112521995.
Step 9: 4alpha-Methylfecosterol <=> 24-Methylenelophenol (R07484, EC 5.3.3.5). Catalysed by cholestenol Delta-isomerase: 112507100.
Step 10: 24-Methylenelophenol <=> 24-Ethylidenelophenol. S-Adenosyl-L-methionine + 24-Methylenelophenol <=> S-Adenosyl-L-homocysteine + 24-Ethylidenelophenol (R05776, EC 2.1.1.143). Catalysed by 24-methylenesterol C-methyltransferase: 112525279, 112525875, 112528178.
Step 11: 24-Ethylidenelophenol <=> 4alpha-Carboxy-stigmasta-7,24(24(1))-dien-3beta-ol. 24-Ethylidenelophenol + 6 Ferrocytochrome b5 + 3 Oxygen + 6 H+ <=> 4alpha-Carboxy-stigmasta-7,24(24(1))-dien-3beta-ol + 6 Ferricytochrome b5 + 4 H2O (R12379, EC 1.14.18.11). Catalysed by plant 4alpha-monomethylsterol monooxygenase: 112512724, 112518020.
Step 12: 4alpha-Carboxy-stigmasta-7,24(24(1))-dien-3beta-ol <=> Avenastenone. 4alpha-Carboxy-stigmasta-7,24(24(1))-dien-3beta-ol + NAD+ <=> Avenastenone + NADH + CO2 + H+ (R12376, EC 1.1.1.418). Catalysed by plant 3beta-hydroxysteroid-4alpha-carboxylate 3-dehydrogenase: 112503045, 112508871, 112511529, 112522090.
Step 13: Avenastenone <=> Delta7-Avenasterol. Reaction R12401. No gene is listed for this step.
Step 14: Delta7-Avenasterol <=> 5-Dehydroavenasterol. Delta7-Avenasterol + 2 Ferrocytochrome b5 + Oxygen + 2 H+ <=> 5-Dehydroavenasterol + 2 Ferricytochrome b5 + 2 H2O (R07486, EC 1.14.19.20). Catalysed by Delta7-sterol 5-desaturase: 112502094, 112512711, 112520405.
Step 15: 5-Dehydroavenasterol <=> Isofucosterol (R07487, EC 1.3.1.21). Catalysed by 7-dehydrocholesterol reductase: 112516735.
Step 16: Isofucosterol <=> beta-Sitosterol. Isofucosterol + NADPH + H+ <=> beta-Sitosterol + NADP+ (R07488, EC 1.3.1.-). Catalysed by Delta24-sterol reductase: 112525197, 112528552.
Step 17: From the product of step 9: 24-Methylenelophenol <=> 3beta-Hydroxyergosta-7,24(24(1))-dien-4alpha-carboxylate. 24-Methylenelophenol + 6 Ferrocytochrome b5 + 3 Oxygen + 6 H+ <=> 3beta-Hydroxyergosta-7,24(24(1))-dien-4alpha-carboxylate + 6 Ferricytochrome b5 + 4 H2O (R12378, EC 1.14.18.11). Catalysed by plant 4alpha-monomethylsterol monooxygenase: 112512724, 112518020.
Step 18: 3beta-Hydroxyergosta-7,24(24(1))-dien-4alpha-carboxylate <=> Episterone. 3beta-Hydroxyergosta-7,24(24(1))-dien-4alpha-carboxylate + NAD+ <=> Episterone + NADH + CO2 + H+ (R12375, EC 1.1.1.418). Catalysed by plant 3beta-hydroxysteroid-4alpha-carboxylate 3-dehydrogenase: 112503045, 112508871, 112511529, 112522090.
Step 19: Episterone <=> Episterol. Reaction R12400. No gene is listed for this step.
Step 20: Episterol <=> 5-Dehydroepisterol. Episterol + 2 Ferrocytochrome b5 + Oxygen + 2 H+ <=> 5-Dehydroepisterol + 2 Ferricytochrome b5 + 2 H2O (R07491, EC 1.14.19.20). Catalysed by Delta7-sterol 5-desaturase: 112502094, 112512711, 112520405.
Step 21: 5-Dehydroepisterol <=> 24-Methylenecholesterol (R07492, EC 1.3.1.21). Catalysed by 7-dehydrocholesterol reductase: 112516735.
Step 22: 24-Methylenecholesterol <=> Campesterol. 24-Methylenecholesterol + NADPH + H+ <=> Campesterol + NADP+ (R07493, EC 1.3.1.-). Catalysed by Delta24-sterol reductase: 112525197, 112528552.

## Jasmonic acid biosynthesis (module M00113, complete in this genome)
Step 1: (9Z,12Z,15Z)-Octadecatrienoic acid <=> 13(S)-HPOT. (9Z,12Z,15Z)-Octadecatrienoic acid + Oxygen <=> 13(S)-HPOT (R07869, EC 1.13.11.12). Catalysed by lipoxygenase: 112508500, 112511247, 112519000, 112520856, 112520926, 112520927, 112520928, 112520930, 112520960, 112521264, 112521358, 112521642, 112523391.
Step 2: 13(S)-HPOT <=> (9Z,15Z)-(13S)-12,13-Epoxyoctadeca-9,11,15-trienoic acid. 13(S)-HPOT <=> (9Z,15Z)-(13S)-12,13-Epoxyoctadeca-9,11,15-trienoic acid + H2O (R07863, EC 4.2.1.92). Catalysed by hydroperoxide dehydratase: 112506292, 112509582, 112511398, 112516874.
Step 3: (9Z,15Z)-(13S)-12,13-Epoxyoctadeca-9,11,15-trienoic acid <=> (9S,13S,15Z)-12-Oxophyto-10,15-dienoate (R03402, EC 5.3.99.6). Catalysed by allene oxide cyclase: 112513300, 112513449, 112515446.
Step 4: (9S,13S,15Z)-12-Oxophyto-10,15-dienoate <=> (9S,13S,15Z)-12-Oxo-10,11-dihydrophyto-15-enoate. (9S,13S,15Z)-12-Oxo-10,11-dihydrophyto-15-enoate + NADP+ <=> (9S,13S,15Z)-12-Oxophyto-10,15-dienoate + NADPH + H+ (R03401, EC 1.3.1.42). Catalysed by 12-oxophytodienoic acid reductase: 112505803, 112511943, 112517428, 112517429, 112522687, 112523906, 112528813.
Step 5: (9S,13S,15Z)-12-Oxo-10,11-dihydrophyto-15-enoate <=> OPC8-CoA. ATP + (9S,13S,15Z)-12-Oxo-10,11-dihydrophyto-15-enoate + CoA <=> AMP + Diphosphate + OPC8-CoA (R07887, EC 6.2.1.-). Catalysed by OPC-8:0 CoA ligase 1: 112524149, 112525097, 112527391.
Step 6: OPC8-CoA <=> trans-2-Enoyl-OPC8-CoA. OPC8-CoA + FAD <=> trans-2-Enoyl-OPC8-CoA + FADH2 (R07888, EC 1.3.3.6). Catalysed by acyl-CoA oxidase: LOC112506553, LOC112512460, LOC112515802, LOC112520669, LOC112521274.
Step 7: trans-2-Enoyl-OPC8-CoA => 3-Oxo-OPC8-CoA. 3-Hydroxy-OPC8-CoA <=> trans-2-Enoyl-OPC8-CoA + H2O (R07889, EC 4.2.1.17). Catalysed by enoyl-CoA hydratase/3-hydroxyacyl-CoA dehydrogenase: 112500142, 112500143, 112501883, 112504620. Alternatively: 3-Hydroxy-OPC8-CoA + NAD+ <=> 3-Oxo-OPC8-CoA + NADH + H+ (R07890, EC 1.1.1.211, 1.1.1.35). Catalysed by enoyl-CoA hydratase/3-hydroxyacyl-CoA dehydrogenase: 112500142, 112500143, 112501883, 112504620.
Step 8: 3-Oxo-OPC8-CoA <=> OPC6-CoA. OPC6-CoA + Acetyl-CoA <=> CoA + 3-Oxo-OPC8-CoA (R07891, EC 2.3.1.16). Catalysed by acetyl-CoA acyltransferase 1: 112512685, 112520773, 112524980.
Step 9: OPC6-CoA <=> trans-2-Enoyl-OPC6-CoA. OPC6-CoA + FAD <=> trans-2-Enoyl-OPC6-CoA + FADH2 (R07892, EC 1.3.3.6). Catalysed by acyl-CoA oxidase: LOC112506553, LOC112512460, LOC112515802, LOC112520669, LOC112521274.
Step 10: trans-2-Enoyl-OPC6-CoA => 3-Oxo-OPC6-CoA. 3-Hydroxy-OPC6-CoA <=> trans-2-Enoyl-OPC6-CoA + H2O (R07893, EC 4.2.1.17). Catalysed by enoyl-CoA hydratase/3-hydroxyacyl-CoA dehydrogenase: 112500142, 112500143, 112501883, 112504620. Alternatively: 3-Hydroxy-OPC6-CoA + NAD+ <=> 3-Oxo-OPC6-CoA + NADH + H+ (R07894, EC 1.1.1.211, 1.1.1.35). Catalysed by enoyl-CoA hydratase/3-hydroxyacyl-CoA dehydrogenase: 112500142, 112500143, 112501883, 112504620.
Step 11: 3-Oxo-OPC6-CoA <=> OPC4-CoA. OPC4-CoA + Acetyl-CoA <=> CoA + 3-Oxo-OPC6-CoA (R07895, EC 2.3.1.16). Catalysed by acetyl-CoA acyltransferase 1: 112512685, 112520773, 112524980.
Step 12: OPC4-CoA <=> trans-2-Enoyl-OPC4-CoA. OPC4-CoA + FAD <=> trans-2-Enoyl-OPC4-CoA + FADH2 (R07896, EC 1.3.3.6). Catalysed by acyl-CoA oxidase: LOC112506553, LOC112512460, LOC112515802, LOC112520669, LOC112521274.
Step 13: trans-2-Enoyl-OPC4-CoA => 3-Oxo-OPC4-CoA. 3-Hydroxy-OPC4-CoA <=> trans-2-Enoyl-OPC4-CoA + H2O (R07897, EC 4.2.1.17). Catalysed by enoyl-CoA hydratase/3-hydroxyacyl-CoA dehydrogenase: 112500142, 112500143, 112501883, 112504620. Alternatively: 3-Hydroxy-OPC4-CoA + NAD+ <=> 3-Oxo-OPC4-CoA + NADH + H+ (R07898, EC 1.1.1.211, 1.1.1.35). Catalysed by enoyl-CoA hydratase/3-hydroxyacyl-CoA dehydrogenase: 112500142, 112500143, 112501883, 112504620.
Step 14: 3-Oxo-OPC4-CoA <=> (+)-7-Isojasmonic acid CoA. (+)-7-Isojasmonic acid CoA + Acetyl-CoA <=> CoA + 3-Oxo-OPC4-CoA (R07899, EC 2.3.1.16). Catalysed by acetyl-CoA acyltransferase 1: 112512685, 112520773, 112524980.
Step 15: (+)-7-Isojasmonic acid CoA <=> (+)-7-Isojasmonic acid. Reaction R07902. No gene is listed for this step.

## N-glycan precursor biosynthesis (module M00055, complete in this genome)
Step 1: Dolichyl phosphate <=> N-Acetyl-D-glucosaminyldiphosphodolichol. UDP-N-acetyl-alpha-D-glucosamine + Dolichyl phosphate <=> UMP + N-Acetyl-D-glucosaminyldiphosphodolichol (R05969, EC 2.7.8.15). Catalysed by UDP-N-acetylglucosamine--dolichyl-phosphate N-acetylglucosaminephosphotransferase: 112521221.
